One subsystem of m9-EX_glc_e7.44-controlContext_Model (extrevaro/e-merlin), a genome-scale metabolic model of Pseudomonas putida KT2440: 7 reactions and 2 genes.
The model file names no subsystems; reactions are grouped by the subsystem or pathway that their identifiers have in BiGG, VMH, KEGG or MetaCyc, so a group may be only a fragment of its pathway.

1. Fatty acid  CoA ligase  hexadecanoate, EC 6.2.1.3
   ATP C10H12N5O13P3 + CoA + Hexadecanoate (n-C16:0) => AMP C10H12N5O7P + Palmitoyl-CoA (n-C16:0CoA) + Diphosphate  (cytosol)
   Genes: PP_4549 or PP_4550

2. Fatty acid  CoA ligase  hexadecenoate
   ATP C10H12N5O13P3 + CoA + Hexadecenoate (n-C16:1) => AMP C10H12N5O7P + Hexadecenoyl-CoA (n-C16:1CoA) + Diphosphate  (cytosol)
   Genes: PP_4549 or PP_4550

3. Fatty acid  CoA ligase  octadecanoate, EC 6.2.1.3
   ATP C10H12N5O13P3 + CoA + Octadecanoate (n-C18:0) => AMP C10H12N5O7P + Diphosphate + Stearoyl-CoA (n-C18:0CoA)  (cytosol)
   Genes: PP_4549 or PP_4550

4. Fatty-acid--CoA ligase
   ATP C10H12N5O13P3 + CoA + Vaccenic acid => AMP C10H12N5O7P + Diphosphate + Vaccenyl coenzyme A  (cytosol)
   Genes: PP_4549 or PP_4550

5. Fatty acid  CoA ligase  octadecenoate
   ATP C10H12N5O13P3 + CoA + Octadecenoate (n-C18:1) => AMP C10H12N5O7P + Octadecenoyl-CoA (n-C18:1CoA) + Diphosphate  (cytosol)
   Genes: PP_4549 or PP_4550

6. Linoleic acid:CoA ligase (AMP-forming), EC 6.2.1.3
   ATP C10H12N5O13P3 + CoA + Linoleic acid (all cis C18:2) n-6 => AMP C10H12N5O7P + Linoleic coenzyme A + Diphosphate  (cytosol)
   Genes: PP_4549 or PP_4550

7. Fatty-acid--CoA ligase (octanoate), EC 6.2.1.3
   ATP C10H12N5O13P3 + CoA + Octanoate (n-C8:0) => AMP C10H12N5O7P + Octanoyl-CoA (n-C8:0CoA) + Diphosphate  (cytosol)
   Genes: PP_4549 or PP_4550

Subsystem: Fatty acid activation